Fatty acid biosynthesis in Haemophilus influenzae CGSHiCZ412602
Subsystem of 1295140.4 (emmamglass/PATHGENN), a genome-scale metabolic model of Haemophilus influenzae CGSHiCZ412602. It holds 40 reactions and 13 genes.
The model file names no subsystems; reactions are grouped by the subsystem or pathway that their identifiers have in BiGG, VMH, KEGG or MetaCyc, so a group may be only a fragment of its pathway.
Identifiers like hit:NTHI1144 are KEGG genes, often of other species, which seem to stand in for this genome's matching genes.

- Acetyl-CoA + H2CO3 + ATP => Malonyl-CoA + ADP + Phosphate + H+ in the cytosol. ACCOACr (EC 6.4.1.2), encoded by hit:NTHI1144 or hiz:R2866_0167 or hia:H733_1466 or hia:H733_0876.
- H+ + Malonyl-CoA + ACP <=> CoA + Malonyl-acyl-carrierprotein- in the cytosol. FabD (EC 2.3.1.39, 2.3.1.85, 2.3.1.86), encoded by hik:HifGL_000817.
- Butyryl-ACP + Malonyl-acyl-carrierprotein- <=> 3-Oxohexanoyl-[acp] + CO2 + ACP in the cytosol. 3-oxo-hexanoyl-[acyl-carrier protein] synthase (EC 2.3.1.179, 2.3.1.180, 2.3.1.41), encoded by hil:HICON_16430.
- NADP + D-3-Hydroxyhexanoyl-[acp] <=> NADPH + 3-Oxohexanoyl-[acp] in the cytosol. 3-Hydroxyhexanoyl-[Acyl-Carrier Protein] Reductase (EC 1.1.1.100, 2.3.1.85, 2.3.1.86), encoded by hia:H733_0039.
- Myristoyl-ACP + Malonyl-acyl-carrierprotein- <=> 3-oxohexadecanoyl-acp + CO2 + ACP in the cytosol. 3-oxoacyl-[acyl-carrier-protein] synthase (EC 2.3.1.179, 2.3.1.180, 2.3.1.41), encoded by hil:HICON_16430.
- NADP + 2 H+ + R-3-hydroxypalmitoyl-acyl-carrierprotein- <=> NADPH + 3-oxohexadecanoyl-acp in the cytosol. (3R)-3-Hydroxypalmitoyl-[acyl-carrier-protein]:NADP+ oxidoreductase (EC 1.1.1.100, 2.3.1.85, 2.3.1.86), encoded by hia:H733_0039.
- Octanoyl-ACP + Malonyl-acyl-carrierprotein- <=> 3-oxodecanoyl-acp + CO2 + ACP in the cytosol. 3-oxo-decanoyl-[acyl-carrier protein] synthase (EC 2.3.1.179, 2.3.1.180, 2.3.1.41), encoded by hil:HICON_16430.
- NADP + (R)-3-Hydroxydecanoyl-[acyl-carrier protein] <=> NADPH + H+ + 3-oxodecanoyl-acp in the cytosol. (3R)-3-Hydroxydecanoyl-[acyl-carrier-protein]:NADP+ oxidoreductase (EC 1.1.1.100, 2.3.1.85, 2.3.1.86), encoded by hia:H733_0039.
- Dodecanoyl-ACP + Malonyl-acyl-carrierprotein- <=> 3-oxotetradecanoyl-acp + CO2 + ACP in the cytosol. Beta-Ketoacyl-Acp Synthetase (EC 2.3.1.179, 2.3.1.180, 2.3.1.41), encoded by hil:HICON_16430.
- NADP + HMA <=> NADPH + 3-oxotetradecanoyl-acp in the cytosol. 3-Oxo-Meristoyl-[Acyl-Carrier Protein] Reductase (EC 1.1.1.100, 2.3.1.85, 2.3.1.86), encoded by hia:H733_0039.
- Hexanoyl-ACP + H+ + Malonyl-acyl-carrierprotein- <=> 3-oxooctanoyl-acp + CO2 + ACP in the cytosol. 3-oxo-octanoyl-[acyl-carrier protein] synthase (EC 2.3.1.179, 2.3.1.180, 2.3.1.41), encoded by hil:HICON_16430.
- NADP + (R)-3-Hydroxyoctanoyl-[acyl-carrier protein] <=> NADPH + H+ + 3-oxooctanoyl-acp in the cytosol. (3R)-3-Hydroxyoctanoyl-[acyl-carrier-protein]:NADP+ oxidoreductase (EC 1.1.1.100, 2.3.1.85, 2.3.1.86), encoded by hia:H733_0039.
- Acetyl-ACP + Malonyl-acyl-carrierprotein- <=> Acetoacetyl-ACP + CO2 + ACP in the cytosol. Acetoacetyl-[Acyl-Carrier Protein] Synthase (EC 2.3.1.179, 2.3.1.180, 2.3.1.41), encoded by hil:HICON_16430.
- NADP + (R)-3-Hydroxybutanoyl-[acyl-carrier protein] <=> NADPH + Acetoacetyl-ACP in the cytosol. (3R)-3-Hydroxybutanoyl-[acyl-carrier protein]:NADP+ oxidoreductase (EC 1.1.1.100, 2.3.1.85, 2.3.1.86), encoded by hia:H733_0039.
- Decanoyl-ACP + Malonyl-acyl-carrierprotein- <=> 3-oxododecanoyl-acp + CO2 + ACP in the cytosol. 3-oxo-dodecanoyl-[acyl-carrier protein] synthase (EC 2.3.1.179, 2.3.1.180, 2.3.1.41), encoded by hil:HICON_16430.
- NADP + D-3-Hydroxydodecanoyl-[acp] <=> NADPH + 3-oxododecanoyl-acp in the cytosol. 3-Oxo-Dodecanoyl-[Acyl-Carrier Protein] Reductase (EC 1.1.1.100, 2.3.1.85, 2.3.1.86), encoded by hia:H733_0039.
- hexadecanoyl-acp + H+ + Malonyl-acyl-carrierprotein- <=> 3-Oxostearoyl-[acp] + CO2 + ACP in the cytosol. 3-Oxoacyl-[Acyl-Carrier-Protein] Synthase Homolog (EC 2.3.1.-, 2.3.1.179, 2.3.1.41), encoded by hil:HICON_16430.
- NAD + Myristoyl-ACP <=> (2E)-Tetradecenoyl-[acp] + NADH + 2 H+ in the cytosol. C-acyltransferase(decarboxylating, oxoacyl- and enoyl-reducing) (EC 1.3.1.9, 2.3.1.86), encoded by hia:H733_0751.
- NADP + Myristoyl-ACP <=> NADPH + 2 H+ + (2E)-Tetradecenoyl-[acp] in the cytosol. C-acyltransferase(decarboxylating, oxoacyl- and enoyl-reducing and (EC 1.3.1.10, 2.3.1.85), encoded by hia:H733_0751.
- HMA <=> H2O + (2E)-Tetradecenoyl-[acp] in the cytosol. Fatty-Acid Synthase (EC 2.3.1.85, 2.3.1.86, 4.2.1.59), encoded by hip:CGSHiEE_06770 or hin:HI1325.
- Palmitate + ATP + CoA => Palmitoyl-CoA + PPi + AMP + H+ in the cytosol. Acyl-Coenzyme A Ligase (EC 6.2.1.3), encoded by hia:H733_0735 or hia:H733_0284 or bgm:CAL15_20670.
- (R)-3-Hydroxyoctanoyl-[acyl-carrier protein] <=> H2O + (2E)-Octenoyl-[acp] in the cytosol. Fatty-Acid Synthase (EC 2.3.1.85, 2.3.1.86, 4.2.1.58), encoded by hip:CGSHiEE_06770 or hin:HI1325.
- (2E)-Octenoyl-[acp] + NADPH + H+ <=> NADP + Octanoyl-ACP in the cytosol. Enoyl-[Acyl-Carrier-Protein] Reductase (Nadph) (N-C8:0) (EC 1.3.1.10, 1.3.1.39, 2.3.1.85), encoded by hia:H733_0751.
- NAD + Octanoyl-ACP <=> NADH + H+ + (2E)-Octenoyl-[acp] in the cytosol. Trans Oct-2-Enoyl-[Acp] Reductase (EC 1.3.1.9, 2.3.1.86), encoded by hia:H733_0751.
- D-3-Hydroxyhexanoyl-[acp] <=> H2O + (2E)-Hexenoyl-[acp] in the cytosol. Fatty-Acid Synthase (EC 2.3.1.85, 2.3.1.86, 4.2.1.58), encoded by hip:CGSHiEE_06770 or hin:HI1325.
- (2E)-Hexenoyl-[acp] + NADPH + H+ <=> NADP + Hexanoyl-ACP in the cytosol. Enoyl-[Acyl-Carrier-Protein] Reductase (Nadph) (N-C6:0) (EC 1.3.1.10, 1.3.1.39, 2.3.1.85), encoded by hia:H733_0751.
- NAD + Hexanoyl-ACP <=> NADH + H+ + (2E)-Hexenoyl-[acp] in the cytosol. Trans Hex-2-Enoyl-[Acp]-Reductase (EC 1.3.1.9, 2.3.1.86), encoded by hia:H733_0751.
- (R)-3-Hydroxydecanoyl-[acyl-carrier protein] <=> H2O + H+ + (2E)-Decenoyl-[acp] in the cytosol. Fatty-Acid Synthase (EC 2.3.1.85, 2.3.1.86, 4.2.1.58), encoded by hip:CGSHiEE_06770 or hin:HI1325.
- NAD + Decanoyl-ACP <=> (2E)-Decenoyl-[acp] + NADH + 2 H+ in the cytosol. 2enoyl-acp reductase (c10:0) (EC 1.3.1.9, 2.3.1.86), encoded by hia:H733_0751.
- NADPH + 2 H+ + (2E)-Decenoyl-[acp] <=> NADP + Decanoyl-ACP in the cytosol. Enoyl-[Acyl-Carrier-Protein] Reductase (Nadph) (N-C10:0) (EC 1.3.1.10, 2.3.1.85), encoded by hia:H733_0751.
- (2E)-Decenoyl-[acp] <=> cis-3-Decenoyl-[acyl-carrier protein] in the cytosol. decenoyl-[acyl-carrier-protein] delta2-trans-delta3-cis-isomerase (EC 5.3.3.14), encoded by hin:HI1325.
- (R)-3-Hydroxybutanoyl-[acyl-carrier protein] <=> H2O + But-2-enoyl-[acyl-carrier protein] in the cytosol. Crotonoyl-[Acyl-Carrier-Protein] Hydratase (EC 4.2.1.58), encoded by hip:CGSHiEE_06770 or hin:HI1325.
- NAD + Butyryl-ACP <=> But-2-enoyl-[acyl-carrier protein] + NADH + 2 H+ in the cytosol. 2enoyl-acp reductase (c4:0) (EC 1.3.1.9, 2.3.1.86), encoded by hia:H733_0751.
- NADPH + 2 H+ + But-2-enoyl-[acyl-carrier protein] <=> NADP + Butyryl-ACP in the cytosol. Enoyl-[Acyl-Carrier-Protein] Reductase (Nadph) (N-C4:0) (EC 1.3.1.10), encoded by hia:H733_0751.
- D-3-Hydroxydodecanoyl-[acp] <=> H2O + (2E)-Dodecenoyl-[acp] in the cytosol. Fatty-Acid Synthase (EC 2.3.1.85, 2.3.1.86, 4.2.1.58), encoded by hip:CGSHiEE_06770 or hin:HI1325.
- NAD + Dodecanoyl-ACP <=> (2E)-Dodecenoyl-[acp] + NADH + 2 H+ in the cytosol. Trans Dodec-2-Enoyl-[Acp] Reductase (EC 1.3.1.9, 2.3.1.86), encoded by hia:H733_0751.
- NADPH + 2 H+ + (2E)-Dodecenoyl-[acp] <=> NADP + Dodecanoyl-ACP in the cytosol. Enoyl-[Acyl-Carrier-Protein] Reductase (Nadph) (N-C12:0) (EC 1.3.1.10, 1.3.1.39, 2.3.1.85), encoded by hia:H733_0751.
- R-3-hydroxypalmitoyl-acyl-carrierprotein- + 2 H+ <=> H2O + (2E)-Hexadecenoyl-[acp] in the cytosol. Fatty-Acid Synthase (EC 2.3.1.85, 2.3.1.86, 4.2.1.61), encoded by hip:CGSHiEE_06770 or hin:HI1325.
- (2E)-Hexadecenoyl-[acp] + NADPH + H+ <=> NADP + hexadecanoyl-acp in the cytosol. Hexadecanoyl-[Acyl-Carrier Protein:Malonyl-Coa (EC 1.3.1.10, 2.3.1.85), encoded by hia:H733_0751.
- NAD + hexadecanoyl-acp <=> NADH + H+ + (2E)-Hexadecenoyl-[acp] in the cytosol. 2enoyl-acp reductase (c16:0) (EC 1.3.1.9, 2.3.1.86), encoded by hia:H733_0751.